Francisella_tularensis_subsp._tularensis_Schu_4_SEED_model (yw595/SEED): Riboflavin, FMN and FAD metabolism
Organism: Francisella tularensis subsp. tularensis SCHU S4
8 reactions and 5 genes.

1. GTP 7,8-8,9-dihydrolase (pyrophosphate-forming), EC 3.5.4.25
   3 H2O + GTP → PPi + Formate + H+ + 2,5-Diamino-6-(5'-phosphoribosylamino)-4-pyrimidineone  (cytosol)
   Genes: peg.1496

2. 2,5-Diamino-6-hydroxy-4-(5-phosphoribosylamino)-pyrimidine, EC 3.5.4.26
   H2O + H+ + 2,5-Diamino-6-(5'-phosphoribosylamino)-4-pyrimidineone → NH3 + 5-Amino-6--5-phosphoribosylaminouracil  (cytosol)
   Genes: peg.1494

3. 5-amino-6-(5-phosphoribitylamino)uracil:NADP+ 1'-oxidoreductase, EC 1.1.1.193
   NADP + 5-Amino-6--5-phosphoribitylaminouracil ⇌ NADPH + H+ + 5-Amino-6--5-phosphoribosylaminouracil  (cytosol)
   Genes: peg.1494

4. 3,4-Dihydroxy-2-butanone 4-phosphate synthase, EC 4.1.99.12
   D-Ribulose5-phosphate → Formate + H+ + 3-4-dihydroxy-2-butanone4-phosphate  (cytosol)
   Genes: peg.1496

5. 6,7-Dimethyl-8-(1-D-ribityl)lumazine:6,7-dimethyl-8-(1-D-ribityl), EC 2.5.1.78
   4--1-D-Ribitylamino-5-aminouracil + 3-4-dihydroxy-2-butanone4-phosphate ⇌ 2 H2O + Phosphate + H+ + 6-7-Dimethyl-8--1-D-ribityllumazine  (cytosol)
   Genes: peg.1497

6. 6,7-Dimethyl-8-(1-D-ribityl)lumazine:6,7-dimethyl-8-(1-D-ribityl), EC 2.5.1.9
   2 6-7-Dimethyl-8--1-D-ribityllumazine → Riboflavin + 4--1-D-Ribitylamino-5-aminouracil  (cytosol)
   Genes: peg.1495

7. ATP:riboflavin 5'-phosphotransferase, EC 2.7.1.26
   ATP + Riboflavin ⇌ ADP + FMN  (cytosol)
   Genes: peg.306

8. ATP:FMN adenylyltransferase, EC 2.7.7.2
   ATP + FMN → PPi + FAD  (cytosol)
   Genes: peg.306